One subsystem of MegaModel for ASV00903 from 7 GCFs (ModelSEED/ProjectNotebooks), a genome-scale metabolic model of an organism or community that the file does not name: 51 reactions and 24 genes.
The model file names no subsystems; reactions are grouped by the subsystem or pathway that their identifiers have in BiGG, VMH, KEGG or MetaCyc, so a group may be only a fragment of its pathway.

1. 3-oxoacyl-[acyl-carrier-protein] reductase (n-C4:0), EC 1.1.1.100
   Acetoacetyl-ACP + H+ + NADPH <=> (3R)-3-Hydroxyacyl-[acyl-carrier protein] + NADP+  (cytosol)
   Genes: LCK_RS01615 or LCK_RS07140

2. enoyl-[acyl-carrier-protein] reductase (NADH) (n-C10:0), EC 1.3.1.9
   trans-Dec-2-enoyl-[acyl-carrier protein] + H+ + NADH => Decanoyl-ACP (n-C10:0ACP) + NAD+  (cytosol)
   Genes: LCK_RS04260

3. 3-oxoacyl-[acyl-carrier-protein] synthase (n-C12:0), EC 2.3.1.41
   Decanoyl-ACP (n-C10:0ACP) + H+ + Malonyl-[acyl-carrier protein] => 3-Oxododecanoyl-[acyl-carrier protein] + acyl carrier protein + CO2  (cytosol)
   Genes: LCK_RS01620 and (LCK_RS01230 or LCK_RS01595)

4. 3-oxoacyl-[acyl-carrier-protein] reductase (n-C12:0), EC 1.1.1.100
   3-Oxododecanoyl-[acyl-carrier protein] + H+ + NADPH <=> (R)-3-Hydroxydodecanoyl-[acyl-carrier protein] + NADP+  (cytosol)
   Genes: LCK_RS01615 or LCK_RS07140

5. enoyl-[acyl-carrier-protein] reductase (NADPH) (n-C10:0), EC 1.3.1.10
   H+ + NADPH + trans-Dec-2-enoyl-[acyl-carrier protein] => Decanoyl-ACP (n-C10:0ACP) + NADP+  (cytosol)
   Genes: LCK_RS04050 or LCK_RS09050

6. enoyl-[acyl-carrier-protein] reductase (NADH) (n-C12:0), EC 1.3.1.9
   trans-Dodec-2-enoyl-[acyl-carrier protein] + H+ + NADH => Dodecanoyl-ACP (n-C12:0ACP) + NAD+  (cytosol)
   Genes: LCK_RS04260

7. 3-oxoacyl-[acyl-carrier-protein] synthase (n-C14:0), EC 2.3.1.41
   Dodecanoyl-ACP (n-C12:0ACP) + H+ + Malonyl-[acyl-carrier protein] => 3-Oxotetradecanoyl-[acyl-carrier protein] + acyl carrier protein + CO2  (cytosol)
   Genes: (LCK_RS01230 or LCK_RS01595) and LCK_RS01620

8. 3-oxoacyl-[acyl-carrier-protein] reductase (n-C14:0), EC 1.1.1.100
   3-Oxotetradecanoyl-[acyl-carrier protein] + H+ + NADPH <=> (R)-3-Hydroxytetradecanoyl-[acyl-carrier protein] + NADP+  (cytosol)
   Genes: LCK_RS01615 or LCK_RS07140

9. enoyl-[acyl-carrier-protein] reductase (NADPH) (n-C12:0), EC 1.3.1.10
   H+ + NADPH + trans-Dodec-2-enoyl-[acyl-carrier protein] => Dodecanoyl-ACP (n-C12:0ACP) + NADP+  (cytosol)
   Genes: LCK_RS09050 or LCK_RS04050

10. enoyl-[acyl-carrier-protein] reductase (NADH) (n-C14:0), EC 1.3.1.9
   trans-Tetradec-2-enoyl-[acyl-carrier protein] + H+ + NADH => Myristoyl-ACP (n-C14:0ACP) + NAD+  (cytosol)
   Genes: LCK_RS04260

11. 3-oxoacyl-[acyl-carrier-protein] synthase (n-C16:0), EC 2.3.1.41
   Myristoyl-ACP (n-C14:0ACP) + H+ + Malonyl-[acyl-carrier protein] => 3-Oxohexadecanoyl-[acyl-carrier protein] + acyl carrier protein + CO2  (cytosol)
   Genes: (LCK_RS01230 or LCK_RS01595) and LCK_RS01620

12. 3-oxoacyl-[acyl-carrier-protein] reductase (n-C16:0), EC 1.1.1.100
   3-Oxohexadecanoyl-[acyl-carrier protein] + H+ + NADPH <=> R-3-hydroxypalmitoyl-[acyl-carrier protein] + NADP+  (cytosol)
   Genes: LCK_RS07140 or LCK_RS01615

13. enoyl-[acyl-carrier-protein] reductase (NADPH) (n-C14:0), EC 1.3.1.10
   H+ + NADPH + trans-Tetradec-2-enoyl-[acyl-carrier protein] => Myristoyl-ACP (n-C14:0ACP) + NADP+  (cytosol)
   Genes: LCK_RS04050 or LCK_RS09050

14. enoyl-[acyl-carrier-protein] reductase (NADH) (n-C16:0), EC 1.3.1.9
   trans-Hexadec-2-enoyl-[acyl-carrier protein] + H+ + NADH => NAD+ + Palmitoyl-ACP (n-C16:0ACP)  (cytosol)
   Genes: LCK_RS04260

15. 3-oxoacyl-[acyl-carrier-protein] synthase (n-C18:0), EC 2.3.1.41
   Palmitoyl-ACP (n-C16:0ACP) + H+ + Malonyl-[acyl-carrier protein] => 3-Oxooctadecanoyl-[acyl-carrier protein] + acyl carrier protein + CO2  (cytosol)
   Genes: (LCK_RS01595 or LCK_RS01230) and LCK_RS01620

16. 3-oxoacyl-[acyl-carrier-protein] reductase (n-C18:0), EC 1.1.1.100
   3-Oxooctadecanoyl-[acyl-carrier protein] + H+ + NADPH <=> (R)-3-Hydroxyoctadecanoyl-[acyl-carrier protein] + NADP+  (cytosol)
   Genes: LCK_RS01615 or LCK_RS07140

17. enoyl-[acyl-carrier-protein] reductase (NADPH) (n-C16:0), EC 1.3.1.10
   H+ + NADPH + trans-Hexadec-2-enoyl-[acyl-carrier protein] => NADP+ + Palmitoyl-ACP (n-C16:0ACP)  (cytosol)
   Genes: LCK_RS04050 or LCK_RS09050

18. enoyl-[acyl-carrier-protein] reductase (NADH) (n-C18:0), EC 1.3.1.9
   trans-octadec-2-enoyl-[acyl-carrier protein] + H+ + NADH => NAD+ + Octadecanoyl-ACP (n-C18:0ACP)  (cytosol)
   Genes: LCK_RS04260

19. enoyl-[acyl-carrier-protein] reductase (NADPH) (n-C18:0), EC 1.3.1.10
   H+ + NADPH + trans-octadec-2-enoyl-[acyl-carrier protein] => NADP+ + Octadecanoyl-ACP (n-C18:0ACP)  (cytosol)
   Genes: LCK_RS04050 or LCK_RS09050

20. enoyl-[acyl-carrier-protein] reductase (NADH) (n-C4:0), EC 1.3.1.9
   But-2-enoyl-[acyl-carrier protein] + H+ + NADH => Butyryl-ACP (n-C4:0ACP) + NAD+  (cytosol)
   Genes: LCK_RS04260

21. 3-oxoacyl-[acyl-carrier-protein] synthase (n-C6:0), EC 2.3.1.41
   Butyryl-ACP (n-C4:0ACP) + H+ + Malonyl-[acyl-carrier protein] => 3-Oxohexanoyl-[acyl-carrier protein] + acyl carrier protein + CO2  (cytosol)
   Genes: LCK_RS01620 and (LCK_RS01595 or LCK_RS01230)

22. 3-oxoacyl-[acyl-carrier-protein] reductase (n-C6:0), EC 1.1.1.100
   3-Oxohexanoyl-[acyl-carrier protein] + H+ + NADPH <=> (R)-3-Hydroxyhexanoyl-[acyl-carrier protein] + NADP+  (cytosol)
   Genes: LCK_RS07140 or LCK_RS01615

23. enoyl-[acyl-carrier-protein] reductase (NADPH) (n-C4:0), EC 1.3.1.10
   But-2-enoyl-[acyl-carrier protein] + H+ + NADPH => Butyryl-ACP (n-C4:0ACP) + NADP+  (cytosol)
   Genes: LCK_RS09050 or LCK_RS04050

24. enoyl-[acyl-carrier-protein] reductase (NADH) (n-C6:0), EC 1.3.1.9
   trans-Hex-2-enoyl-[acyl-carrier protein] + H+ + NADH => Hexanoyl-ACP (n-C6:0ACP) + NAD+  (cytosol)
   Genes: LCK_RS04260

25. 3-oxoacyl-[acyl-carrier-protein] synthase (n-C8:0), EC 2.3.1.41
   Hexanoyl-ACP (n-C6:0ACP) + H+ + Malonyl-[acyl-carrier protein] => 3-Oxooctanoyl-[acyl-carrier protein] + acyl carrier protein + CO2  (cytosol)
   Genes: LCK_RS01620 and (LCK_RS01595 or LCK_RS01230)

26. 3-oxoacyl-[acyl-carrier-protein] reductase (n-C8:0), EC 1.1.1.100
   3-Oxooctanoyl-[acyl-carrier protein] + H+ + NADPH <=> (R)-3-Hydroxyoctanoyl-[acyl-carrier protein] + NADP+  (cytosol)
   Genes: LCK_RS07140 or LCK_RS01615

27. enoyl-[acyl-carrier-protein] reductase (NADPH) (n-C6:0), EC 1.3.1.10
   H+ + NADPH + trans-Hex-2-enoyl-[acyl-carrier protein] => Hexanoyl-ACP (n-C6:0ACP) + NADP+  (cytosol)
   Genes: LCK_RS09050 or LCK_RS04050

28. enoyl-[acyl-carrier-protein] reductase (NADH) (n-C8:0), EC 1.3.1.9
   trans-Oct-2-enoyl-[acyl-carrier protein] + H+ + NADH => NAD+ + Octanoyl-ACP (n-C8:0ACP)  (cytosol)
   Genes: LCK_RS04260

29. 3-oxoacyl-[acyl-carrier-protein] synthase (n-C10:0), EC 2.3.1.41
   Malonyl-[acyl-carrier protein] + Octanoyl-ACP (n-C8:0ACP) + H+ => CO2 + 3-Oxodecanoyl-[acyl-carrier protein] + acyl carrier protein  (cytosol)
   Genes: (LCK_RS01595 or LCK_RS01230) and LCK_RS01620

30. 3-oxoacyl-[acyl-carrier-protein] reductase (n-C10:0), EC 1.1.1.100
   3-Oxodecanoyl-[acyl-carrier protein] + NADPH + H+ <=> (R)-3-Hydroxydecanoyl-[acyl-carrier protein] + NADP+  (cytosol)
   Genes: LCK_RS07140 or LCK_RS01615

31. enoyl-[acyl-carrier-protein] reductase (NADPH) (n-C8:0), EC 1.3.1.10
   H+ + NADPH + trans-Oct-2-enoyl-[acyl-carrier protein] => NADP+ + Octanoyl-ACP (n-C8:0ACP)  (cytosol)
   Genes: LCK_RS04050 or LCK_RS09050

32. glucosamine-1-phosphate N-acetyltransferase, EC 2.3.1.157
   D-Glucosamine 1-phosphate + Acetyl-CoA => N-Acetyl-D-glucosamine 1-phosphate + CoA + H+  (cytosol)
   Genes: LCK_RS06900 and LCK_RS06900

33. UDP-N-Acetylglucosamine Diphosphorylase, EC 2.7.7.23
   N-Acetyl-D-glucosamine 1-phosphate + H+ + UTP => Diphosphate + UDP-N-acetyl-alpha-D-glucosamine(2-)  (cytosol)
   Genes: LCK_RS06900 and LCK_RS06900

34. UDP-N-acetylglucosamine:undecaprenylphosphate N-acetylglucosamine -1-phosphate transferase, EC 2.7.8.33
   UDP-N-acetyl-alpha-D-glucosamine(2-) + Undecaprenyl phosphate => UMP + Undecaprenyl diphospho N-acetyl-glucosamine  (cytosol)

35. UDP-N-acetylglucosamine 2-epimerase, EC 5.1.3.14
   UDP-N-acetyl-alpha-D-glucosamine(2-) <=> UDP-N-acetyl-D-mannosamine  (cytosol)

36. UDP-N-acetylglucosamine-N-acetylmuramyl-(pentapeptide)pyrophosphoryl-undecaprenol N-acetylglucosamine transferase, EC 2.4.1.227
   UDP-N-acetyl-alpha-D-glucosamine(2-) + Undecaprenyl-diphospho-N-acetylmuramoyl-L-alanyl-D-glutamyl-meso-2,6-diaminopimeloyl-D-alanyl-D-alanine => H+ + Undecaprenyl-diphospho-N-acetylmuramoyl-(N-acetylglucosamine)-L-ala-D-glu-meso-2,6-diaminopimeloyl-D-ala-D-ala + UDP  (cytosol)
   Genes: LCK_RS02765

37. Glucose-1-Phosphate Thymidylyltransferase, EC 2.7.7.24
   dTTP + D-Glucose 1-phosphate + H+ => dTDP-glucose(2-) + Diphosphate  (cytosol)
   Genes: LCK_RS04710 or LCK_RS06110

38. DTDPglucose 4, 6-Dehydratase, EC 4.2.1.46
   dTDP-glucose(2-) => dTDP-4-dehydro-6-deoxy-alpha-D-glucose(2-) + H2O  (cytosol)
   Genes: LCK_RS06100

39. DTDP-4-Dehydrorhamnose 3, 5-Epimerase, EC 5.1.3.13
   dTDP-4-dehydro-6-deoxy-alpha-D-glucose(2-) => dTDP-4-dehydro-6-deoxy-L-mannose(2-)  (cytosol)
   Genes: LCK_RS06105

40. Glutamine-Fructose-6-Phosphate Transaminase, EC 2.6.1.16
   D-Fructose 6-phosphate + L-glutamine => D-Glucosamine 6-phosphate + L-glutamate  (cytosol)
   Genes: LCK_RS03260

41. phosphoglucosamine mutase, EC 5.4.2.10
   D-Glucosamine 1-phosphate <=> D-Glucosamine 6-phosphate  (cytosol)
   Genes: LCK_RS06605

42. glutamate racemase, EC 5.1.1.3
   D-Glutamate <=> L-glutamate  (cytosol)
   Genes: LCK_RS06305

43. Myo-Inositol 1-Phosphatase, EC 3.1.3.25
   1D-myo-inositol 1-phosphate(2-) + H2O => myo-inositol + phosphate  (cytosol)
   Genes: LCK_RS05560

44. UDP-N-acetylenolpyruvoylglucosamine reductase, EC 1.1.1.158
   H+ + NADPH + UDP-N-acetyl-3-O-(1-carboxyvinyl)-D-glucosamine => NADP+ + UDP-N-acetylmuramate  (cytosol)
   Genes: LCK_RS06625

45. UDP-N-acetylmuramoyl-L-alanine synthetase, EC 6.3.2.8
   UDP-N-acetylmuramate + L-alanine + ATP => ADP + H+ + phosphate + UDP-N-acetylmuramoyl-L-alanine  (cytosol)
   Genes: LCK_RS05775

46. UDP-N-acetylmuramoyl-L-alanyl-D-glutamate synthetase, EC 6.3.2.9
   UDP-N-acetylmuramoyl-L-alanine + ATP + D-Glutamate => ADP + H+ + phosphate + UDP-N-acetylmuramoyl-L-alanyl-D-glutamate  (cytosol)
   Genes: LCK_RS02760

47. UDP-N-acetylmuramoyl-L-alanyl-D-glutamyl-meso-2,6-diaminopimelate synthetase, EC 6.3.2.13
   UDP-N-acetylmuramoyl-L-alanyl-D-glutamate + meso-2,6-Diaminoheptanedioate + ATP => UDP-N-acetylmuramoyl-L-alanyl-D-gamma-glutamyl-meso-2,6-diaminopimelate + ADP + H+ + phosphate  (cytosol)

48. UDP-N-acetylmuramoyl-L-alanyl-D-glutamyl-meso-2,6-diaminopimeloyl-D-alanyl-D-alanine synthetase, EC 6.3.2.15
   D-Alanyl-D-alanine + ATP + UDP-N-acetylmuramoyl-L-alanyl-D-gamma-glutamyl-meso-2,6-diaminopimelate => ADP + H+ + phosphate + UDP-N-acetylmuramoyl-L-alanyl-D-glutamyl-meso-2,6-diaminopimeloyl-D-alanyl-D-alanine  (cytosol)

49. phospho-N-acetylmuramoyl-pentapeptide-transferase (meso-2,6-diaminopimelate), EC 2.7.8.13
   UDP-N-acetylmuramoyl-L-alanyl-D-glutamyl-meso-2,6-diaminopimeloyl-D-alanyl-D-alanine + Undecaprenyl phosphate => Undecaprenyl-diphospho-N-acetylmuramoyl-L-alanyl-D-glutamyl-meso-2,6-diaminopimeloyl-D-alanyl-D-alanine + UMP  (cytosol)
   Genes: LCK_RS02755

50. undecaprenyl-diphosphatase, EC 3.6.1.27
   H2O + Undecaprenyl diphosphate => H+ + phosphate + Undecaprenyl phosphate  (cytosol)
   Genes: LCK_RS08475

51. UDPgalactopyranose mutase, EC 5.4.99.9
   UDP-D-galactose(2-) => UDP-D-galacto-1,4-furanose  (cytosol)
   Genes: LCK_RS05830

Genes: LCK_RS07140, LCK_RS01615, LCK_RS01595, LCK_RS01230, LCK_RS01620, LCK_RS04260, LCK_RS04050, LCK_RS09050, LCK_RS06900, LCK_RS04710, LCK_RS06110, LCK_RS03260, LCK_RS06305, LCK_RS05560, LCK_RS02755, LCK_RS06605, LCK_RS06105, LCK_RS06100, LCK_RS02765, LCK_RS02760, LCK_RS05775, LCK_RS06625, LCK_RS08475, LCK_RS05830

Subsystem: Cell Envelope Biosynthesis